One subsystem of Gut microbiome atlas model msp_0055, a genome-scale metabolic model of Firmicutes bacterium CAG:65 / [Clostridium] sp. 2789STDY5608883 (metagenomic species pangenome msp_0055): 11 reactions.
The model file names no subsystems; reactions are grouped by the subsystem or pathway that their identifiers have in BiGG, VMH, KEGG or MetaCyc, so a group may be only a fragment of its pathway.

reaction | equation | compartment | EC | gene rule | PMID
(S)-Malate:NADP+ oxidoreductase(oxaloacetate-decarboxylating) | NAD + L-Malate <=> NADH + CO2 + Pyruvate | cytosol | 1.1.1.38, 1.1.1.39, 1.1.1.40, 4.1.1.3 | - | -
ATP:pyruvate,water phosphotransferase | H2O + ATP + Pyruvate => Phosphate + AMP + Phosphoenolpyruvate + H+ | cytosol | 2.7.9.2 | - | -
NTP:pyruvate O2-phosphotransferase | Phosphoenolpyruvate + NDP => Pyruvate + NTP | cytosol | 2.7.1.40 | - | -
Acetyl-CoA:formate C-acetyltransferase | CoA + Pyruvate => Acetyl-CoA + Formate | cytosol | 2.3.1.54 | - | -
(S)-Malate:NADP+ oxidoreductase(oxaloacetate-decarboxylating) | NADP + L-Malate <=> NADPH + CO2 + Pyruvate | cytosol | 1.1.1.38, 1.1.1.39, 1.1.1.40, 4.1.1.3 | - | -
(R)-Lactate:NAD+ oxidoreductase | NADH + Pyruvate + H+ => NAD + D-Lactate | cytosol | 1.1.1.28 | - | -
(R)-Lactate:ferricytochrome-c 2-oxidoreductase | 2 Cytochrome c3+ + D-Lactate => Pyruvate + 2 H+ + 2 Cytochrome c2+ | cytosol | 1.1.2.4, 1.1.2.5 | - | -
Oxaloacetate carboxy-lyase | Oxaloacetate + H+ => CO2 + Pyruvate | cytosol | 4.1.1.3 | - | -
S-(2-Hydroxyacyl)glutathione hydrolase | H2O + (R)-S-Lactoylglutathione => GSH + H+ + D-Lactate | cytosol | 3.1.2.6 | - | -
(R)-S-Lactoylglutathione methylglyoxal-lyase (isomerizing) | (R)-S-Lactoylglutathione => GSH + 2-Oxopropanal | cytosol | 4.4.1.5 | - | -
(R)-Lactaldehyde:NAD+ oxidoreductase | NADH + H+ + 2-Oxopropanal => NAD + D-Lactaldehyde | cytosol | 1.1.1.78, 1.1.1.79, 1.1.1.21 | - | -

Subsystem: Pyruvate metabolism